universal_model_io (krotlkpt/D_glgC_FBA): Propanoate metabolism
Organism: an organism or community that the file does not name
36 reactions.
The model file names no subsystems; reactions are grouped by the subsystem or pathway that their identifiers have in BiGG, VMH, KEGG or MetaCyc, so a group may be only a fragment of its pathway.

reaction | equation | compartment | EC | gene rule | PMID
2HBO: 2 HydroxybutyrateNAD oxidoreductase | 2 Hydroxybutyrate C4H7O3 + NAD+ -> 2-Oxobutanoate + H+ + NADH | cytosol | 1.1.1.27 | - | -
FACT | 2-Oxobutanoate + CoA -> Formate + 2 Propanoyl-CoA | cytosol | - | - | -
PPCOAC: Propionyl-CoA carboxylase | ATP C10H12N5O13P3 + Bicarbonate + Propanoyl-CoA -> ADP C10H12N5O10P2 + H+ + (S)-Methylmalonyl-CoA + Phosphate | cytosol | 6.4.1.3 | - | -
PPNDH2 | FAD + Propanoyl-CoA -> FADH2 + Propenoyl-CoA | cytosol | - | - | -
3HPPD: 3-hydroxypropionate dehydrogenase | 3-Hydroxypropanoate + NAD+ -> H+ + Malonate semialdehyde + NADH | cytosol | 1.1.1.59 | - | -
ADCim: Acetoacetate decarboxylation (irreversible), mitochondrial | Acetoacetate + H+ -> Acetone + CO2 | mitochondrion | 4.1.1.4 | - | -
APAT: ATP:propanoate adenyltransferase | ATP C10H12N5O13P3 + Propionate (n-C3:0) -> Propionyladenylate + Diphosphate | mitochondrion | - | - | -
PACPT: Propionyladenylate:CoA propionyltransferase | CoA + Propionyladenylate -> AMP C10H12N5O7P + H+ + Propanoyl-CoA | mitochondrion | - | - | -
PPCOAOm: Propanoyl-CoA:(acceptor) 2,3-oxidoreductase | FAD + Propanoyl-CoA -> FADH2 + Propenoyl-CoA | mitochondrion | 1.3.8.7 | - | -
2M3OVCOAm: Formation of 2-Methyl-3-Oxo-Valeryl Coa | 2 Propanoyl-CoA -> 2-Methyl-3-Oxo-Valeryl Coenzyme A + CoA | mitochondrion | - | - | -
2M3OVACm: Formation of 2-Methyl-3-Oxo-Valerate | 2-Methyl-3-Oxo-Valeryl Coenzyme A + H2O -> 2-Methyl-3-Oxo-Valerate + CoA + H+ | mitochondrion | - | - | -
APPTh: ATP:propanoate phosphotransferase, chloroplast | ATP C10H12N5O13P3 + Propionate (n-C3:0) -> ADP C10H12N5O10P2 + Propanoyl phosphate | chloroplast | 2.7.2.15 | - | -
PCPPTh: Propanoyl-CoA:phosphate propanoyltransferase, chloroplast | CoA + Propanoyl phosphate -> Phosphate + Propanoyl-CoA | chloroplast | 2.3.1.222, 2.3.1.8 | - | -
APPTm: ATP:propanoate phosphotransferase, mitochondria | ATP C10H12N5O13P3 + Propionate (n-C3:0) -> ADP C10H12N5O10P2 + Propanoyl phosphate | mitochondrion | 2.7.2.15 | - | -
PCPPTm: Propanoyl-CoA:phosphate propanoyltransferase, mitochondria | CoA + Propanoyl phosphate -> Phosphate + Propanoyl-CoA | mitochondrion | 2.3.1.222, 2.3.1.8 | - | -
MCDC: Malonyl-CoA decarboxylase | Malonyl CoA C24H33N7O19P3S -> Acetyl-CoA + CO2 | cytosol | 4.1.1.9 | - | -
PCNOn: Propanoyl-CoA:NADP+ 2-oxidoreductase, nucleus | NADP+ + Propanoyl-CoA -> H+ + NADPH + Propenoyl-CoA | nucleus | 1.3.1.-, 1.3.1.84 | - | -
PPACOALh: Propanoate:CoA ligase (AMP-forming), chloroplast | ATP C10H12N5O13P3 + CoA + Propionate (n-C3:0) -> AMP C10H12N5O7P + H+ + Propanoyl-CoA + Diphosphate | chloroplast | 6.2.1.17 | - | -
HMR_9803: 3-Oxopropionyl Coenzyme A:NAD+ Oxidoreductase | 2 H+ + Malonyl CoA C24H33N7O19P3S + NADPH -> 3-Oxopropionyl Coenzyme A + H2O + NADP+ | mitochondrion | - | - | -
HMR_9804: HMR 9804 | 3-Hydroxypropionyl-CoA + NADP+ -> 3-Oxopropionyl Coenzyme A + H+ + NADPH | mitochondrion | - | - | -
ACS2: Acetyl-CoA synthase (propionate) | ATP C10H12N5O13P3 + CoA + Propionate (n-C3:0) -> AMP C10H12N5O7P + Propanoyl-CoA + Diphosphate | cytosol | 6.2.1.17 | - | -
MMTSAO: (S)-Methylmalonate semialdehyde:NAD+ oxidoreductase (CoA-propanoylating) | CoA + (S)-Methylmalonate semialdehyde + NAD+ -> CO2 + NADH + Propanoyl-CoA | cytosol | 1.2.1.27 | - | -
AACOAT: Acetoacetyl-CoA:acetate CoA-transferase | Acetoacetate + ATP C10H12N5O13P3 + CoA -> Acetoacetyl-CoA + AMP C10H12N5O7P + Diphosphate | cytosol | 6.2.1.16 | - | -
ACCAHh: 1-aminocyclopropane-1-carboxylate aminohydrolase (isomerizing), chloroplast | 1-Aminocyclopropane-1-carboxylate + H2O -> 2-Oxobutanoate + Ammonium | chloroplast | 3.5.99.7 | - | -
PCFPTh: Propanoyl-CoA:formate C-propanoyltransferase, chloroplast | 2-Oxobutanoate + CoA -> Formate + Propanoyl-CoA | chloroplast | 2.3.1, 2.3.1.54 | - | -
ACCAHm: 1-aminocyclopropane-1-carboxylate aminohydrolase (isomerizing), mitochondria | 1-Aminocyclopropane-1-carboxylate + H2O -> 2-Oxobutanoate + Ammonium | mitochondrion | 3.5.99.7 | - | -
PCFPTm: Propanoyl-CoA:formate C-propanoyltransferase, mitochondria | 2-Oxobutanoate + CoA -> Formate + Propanoyl-CoA | mitochondrion | 2.3.1, 2.3.1.54 | - | -
OCDOR: 3-oxopropionyl-CoA:NAD+ oxidoreductase | H+ + Malonyl CoA C24H33N7O19P3S + NADPH -> 3-oxopropionyl-CoA + H2O + NADP+ | cytosol | - | - | -
HPCOR: 3-hydroxypropionyl-CoA:NADP+ oxidoreductase | 3-oxopropionyl-CoA + H+ + NADPH -> 3-Hydroxypropionyl-CoA + NADP+ | cytosol | 1.1.1.- | - | -
HPHL: 3-Hydroxypropionyl-CoA hydro-lyase | 3-Hydroxypropionyl-CoA -> H2O + Propenoyl-CoA | cytosol | 4.2.1.116, 4.2.1.17 | - | -
PPACOALm: Propanoate:CoA ligase (AMP-forming), mitochondria | ATP C10H12N5O13P3 + CoA + Propionate (n-C3:0) -> AMP C10H12N5O7P + H+ + Propanoyl-CoA + Diphosphate | mitochondrion | 6.2.1.17 | - | -
r0365: 3-hydroxypropanoate:NAD+ oxidoreductase beta-Alanine metabolism / Propanoate metabolism EC:1.1.1.59 | 3-Hydroxypropanoate + NAD+ -> H+ + Malonate semialdehyde + NADH | mitochondrion | 1.1.1.59 | - | -
MMSAD3m: Methylmalonate-semialdehyde dehydrogenase (acylating) | CoA + Malonate semialdehyde + NAD+ -> Acetyl-CoA + CO2 + NADH | mitochondrion | 1.2.1, 1.2.1.18, 1.2.1.27 | - | -
2M3HVACc: Formation of 2-Methyl-3-Hydroxy-Valerate | 2-Methyl-3-Oxo-Valerate + H+ + NADH -> 2-Methyl-3-Hydroxy-Valerate + NAD+ | cytosol | - | - | -
APAT_1 | ATP C10H12N5O13P3 + Propionate (n-C3:0) -> Propionyladenylate + Diphosphate | cytosol | - | - | -
PACPT_1 | CoA + Propionyladenylate -> AMP C10H12N5O7P + H+ + Propanoyl-CoA | cytosol | - | - | -